Roseburia_intestinalis (ChildrenGutMicrobialGEMs): Glycerophospholipid metabolism
Organism: Roseburia intestinalis
5 reactions.

1. sn-Glycero-3-phosphoethanolamine glycerophosphohydrolase, EC 3.1.4.2
   H2O + Glycerophosphoethanolamine <-> Glycerol-3-phosphate + Aminoethanol  (cytosol)
   KEGG R01470

2. sn-Glycerol-3-phosphate:NADP+ 2-oxidoreductase, EC 1.1.1.261
   Glycerol-3-phosphate + NADP <-> H+ + NADPH + Glycerone-phosphate  (cytosol)
   KEGG R00844

3. sn-Glycerol-3-phosphate:NAD+ 2-oxidoreductase, EC 1.1.1.261
   NAD + Glycerol-3-phosphate <-> H+ + NADH + Glycerone-phosphate  (cytosol)
   KEGG R00842

4. CTP:sn-glycerol-3-phosphate cytidylyltransferase, EC 2.7.7.39
   Glycerol-3-phosphate + CTP -> PPi + CDPglycerol  (cytosol)
   Genes: unknown gene
   KEGG R00856

5. sn-Glycero-3-phosphocholine glycerophosphohydrolase, EC 3.1.4.2
   H2O + Glycerophosphocholine -> Glycerol-3-phosphate + Choline  (cytosol)
   KEGG R01030